Organism: Saccharomyces cerevisiae
Category: Metabolite Pathway / Metabolic

Description
The biosynthesis of cardiolipin (CL) begins in the endoplasmic reticulum. Glycerone phosphate interacts with an NADPH resulting in the release of NADP and glycerol 3-phosphate. Glycerol 3-phosphate reacts with glycerol-3-phosphate O-acyltransferase resulting in the release of 1-acyl-sn-glycerol 3-phosphate (lysophosphatidic acid or LysoPA). The resulting compound reacts with an acyl-CoA via lysophosphatidate acyltransferase, resulting in the release of a phosphatidic acid (PA or 1,2-diacyl-sn-glycerol 3-phosphate). Phosphatidic acid is transported to the mitochondrial outer membrane. Once in, it gets transported into the mitochondrial inner membrane. The phosphatidic acid reacts with cytidine triphosphate through a phosphatidate cytidyltransferase resulting in the release of a CDP-diacylglycerol (CDP-DG). The resulting compound reacts with a glycerol 3-phosphate through a CDP-diacylglycerol-glycerol-3-phosphate 3-phosphatidyltransferase resulting in the release of cytidine monophosphate and phosphatidylglycerophosphate (PGP). PGP reacts with phosphatidylglycerophosphatase GEP4 resulting in the release of phosphatidylglycerol (PG). PG reacts with a CDP-DG through a cardiolipin synthase resulting in the release of CL and cytidine monophosphate. Cardiolipin remodelling begins with the removal of an acyl chain to form 1-monolysocardiolipin (1-MLCL) via the lipase Cld1p. This is followed by the enzyme Taz1p transferring an acyl chain from a phospholipid (e.g. phosphatidylcholine) to reform cardiolipin.

Reactions and transport
1. Hydrogen Ion + Glycerone phosphate + NADPH => NADP + Glycerol 3-phosphate
2. (2E)-Hexadecenoyl-CoA + Glycerol 3-phosphate => Coenzyme A + 1-palmitoylglycerol 3-phosphate; enzyme: Glycerol-3-phosphate O-acyltransferase (GPT2, SCT1)
3. Palmityl-CoA + 1-palmitoylglycerol 3-phosphate => Coenzyme A + PA(10:0/14:0); enzyme: oleoyl-CoA: lysophosphatidate acyltransferase (LOA1, ALE1, TGL4, SLC1, TGL5)
4. Transport: PA(10:0/14:0) [Mitochondrial Outer Membrane] => PA(10:0/14:0) [Inner Membrane]; transporter: Ups1/Mdm35p heterodimer (UPS1, MDM35)
5. Transport: PA(10:0/14:0) [Endoplasmic Reticulum] => PA(10:0/14:0) [Mitochondrial Outer Membrane]; transporter: ERMES COMPLEX (MMM1, MDM12, MDM10, MDM34)
6. PA(10:0/14:0) + Cytidine triphosphate + Hydrogen Ion => CDP-DG(10:0/14:0) + Pyrophosphate; enzyme: Phosphatidate cytidylyltransferase (CDS1, TAM41); EC 2.7.7.41
7. CDP-DG(10:0/14:0) + Glycerol 3-phosphate => Cytidine monophosphate + PGP(16:0/16:0) + Hydrogen Ion; enzyme: CDP-diacylglycerol--glycerol-3-phosphate 3-phosphatidyltransferase (PGS1); EC 2.7.8.5
8. Water + PGP(16:0/16:0) => PG(16:0/16:0) + Phosphate; enzyme: Phosphatidylglycerophosphatase GEP4, mitochondrial (GEP4); EC 3.1.3.27
9. PG(16:0/16:0) + CDP-DG(20:0/26:1(11Z)) => Cytidine monophosphate + Hydrogen Ion + CL(10:0/14:0/20:0/26:1(11Z)); enzyme: Cardiolipin synthase (CMP-forming) (CRD1); EC 2.7.8.41
10. CL(10:0/14:0/20:0/26:1(11Z)) => CL(10:0/14:0/20:0/26:1(11Z)) (the change is not specified)
11. CL(10:0/14:0/20:0/26:1(11Z)) => 1-MLCL(0:0/10:0/14:0/20:0); enzyme: lipase Cldp1 (CENPK1137D_3078)
12. 1-MLCL(0:0/10:0/14:0/20:0) => 2-MLCL(10:0/14:0/20:0/0:0)
13. 2-MLCL(10:0/14:0/20:0/0:0) => 2-MLCL(10:0/14:0/20:0/0:0) (the change is not specified)
14. 2-MLCL(10:0/14:0/20:0/0:0) => CL(10:0/14:0/20:0/26:1(11Z)); enzyme: transacylase Taz1p (CENPK1137D_1833)

Proteins
Glycerol-3-phosphate O-acyltransferase 2 (GPT2, P36148); Glycerol-3-phosphate O-acyltransferase 1 (SCT1, P32784); acyl-CoA:lyso-phospholipid acyltransferase (ALE1, Q08548); Probable 1-acyl-sn-glycerol-3-phosphate acyltransferase (SLC1, P33333); Lipase 4 (TGL4, P36165); Lysophosphatidic acid:oleoyl-CoA acyltransferase 1 (LOA1, Q06508); Lipase 5 (TGL5, Q12043); CDP-diacylglycerol--glycerol-3-phosphate 3-phosphatidyltransferase (PGS1, P25578); Phosphatidate cytidylyltransferase, mitochondrial (TAM41, P53230); Phosphatidylglycerophosphatase GEP4, mitochondrial (GEP4, P38812); Protein UPS1, mitochondrial (UPS1, Q05776); Mitochondrial distribution and morphology protein 34 (MDM34, P53083); Phosphatidate cytidylyltransferase (CDS1, P38221); Mitochondrial distribution and morphology protein 35 (MDM35, O60200); Maintenance of mitochondrial morphology protein 1 (MMM1, P41800); Mitochondrial distribution and morphology protein 10 (MDM10, P18409); Mitochondrial distribution and morphology protein 12 (MDM12, Q92328); Cardiolipin synthase (CMP-forming) (CRD1, Q07560); lipase Cldp1 (CENPK1137D_3078, N1P9W4); transacylase Taz1p (CENPK1137D_1833, N1NWI7)

Metabolites
(2E)-Hexadecenoyl-CoA; 1-MLCL(0:0/10:0/14:0/20:0); 1-palmitoylglycerol 3-phosphate; 2-MLCL(10:0/14:0/20:0/0:0); CDP-DG(10:0/14:0); CDP-DG(20:0/26:1(11Z)); CL(10:0/14:0/20:0/26:1(11Z)); Coenzyme A; Cytidine monophosphate; Cytidine triphosphate; Glycerol 3-phosphate; Glycerone phosphate; Hydrogen Ion; NADP; NADPH; PA(10:0/14:0); PG(16:0/16:0); PGP(16:0/16:0); Palmityl-CoA; Phosphate; Pyrophosphate; Water

References
PMID 8196651, PMID 7961476, PMID 15210723, PMID 7476212, PMID 8789261, PMID 9169874, PMID 11544256, PMID 8196765, PMID 24374639, PMID 7608137, PMID 1332308, PMID 8972579, PMID 8203164

Pathway: Cardiolipin Biosynthesis CL(10:0/14:0/20:0/26:1(11Z)) (SMP0003398, PW004196)